One subsystem of 2702.459 (emmamglass/bacterialvaginosis_interactions), a genome-scale metabolic model of Gardnerella vaginalis: 8 reactions and 5 genes.
The model file names no subsystems; reactions are grouped by the subsystem or pathway that their identifiers have in BiGG, VMH, KEGG or MetaCyc, so a group may be only a fragment of its pathway.
The model names genes by KEGG entries, such as gvh:HMPREF9231_0649. These are probably homologs, not this organism's own genes.

reaction | equation | compartment | EC | gene rule | PMID
ATP:pantothenate 4'-phosphotransferase | Pantetheine + ATP <-> Phosphopantetheine + ADP + H+ | cytosol | 2.7.1.33, 2.7.1.34 | gvh:HMPREF9231_0649 | -
Pantetheine-Phosphate Adenylyltransferase | ATP + Phosphopantetheine -> PPi + Dephospho-CoA | cytosol | 2.7.7.3 | gvh:HMPREF9231_0402 | -
Dephospho-Coa Kinase | Dephospho-CoA + ATP -> ADP + CoA + H+ | cytosol | 2.7.1.24 | gvg:HMPREF0421_20978 | -
ATP:pantothenate 4'-phosphotransferase | N-Pantothenoylcysteine + ATP <-> (R)-4'-Phosphopantothenoyl-L-cysteine + ADP + H+ | cytosol | 2.7.1.33 | gvh:HMPREF9231_0649 | -
Acetolactate Synthase | 2 Pyruvate + H+ -> ALCTT + CO2 | cytosol | 2.2.1.6 | gvg:HMPREF0421_20896 | -
CoA:apo-[acyl-carrier-protein] pantetheinephosphotransferase | apo-ACP + CoA <-> ACP + Adenosine 3-5-bisphosphate | cytosol | 2.7.8.-, 2.7.8.7 | gvg:HMPREF0421_21225 | -
(R)-pantetheine amidohydrolase | H2O + Pantetheine <-> PAN + Cysteamine | cytosol | 3.5.1.92 | - | -
ATP:pantothenate 4'-phosphotransferase | PAN + ATP <-> 4-phosphopantothenate + ADP + H+ | cytosol | 2.7.1.33 | gvh:HMPREF9231_0649 | -

Genes: gvh:HMPREF9231_0649, gvg:HMPREF0421_20896, gvg:HMPREF0421_20978, gvg:HMPREF0421_21225, gvh:HMPREF9231_0402

Subsystem: Pantothenate and CoA biosynthesis